One subsystem of OAcetModel (HelgeMonsson/MasterThesis), a genome-scale metabolic model of Escherichia coli str. K-12 substr. MG1655: 24 reactions and 24 genes.
The model file names no subsystems; reactions are grouped by the subsystem or pathway that their identifiers have in BiGG, VMH, KEGG or MetaCyc, so a group may be only a fragment of its pathway.

1. 3-deoxy-D-arabino-heptulosonate 7-phosphate synthetase, EC 2.5.1.54
   D-Erythrose 4-phosphate + H2O + Phosphoenolpyruvate → 2-Dehydro-3-deoxy-D-arabino-heptonate 7-phosphate + Phosphate  (cytosol)
   Genes: aroF [b2601] or aroG [b0754] or aroH [b1704]

2. 3-dehydroquinate synthase, EC 4.2.3.4
   2-Dehydro-3-deoxy-D-arabino-heptonate 7-phosphate → 3-Dehydroquinate + Phosphate  (cytosol)
   Genes: aroB [b3389]

3. 3-dehydroquinate dehydratase, irreversible, EC 4.2.1.10
   3-Dehydroquinate → 3-Dehydroshikimate + H2O  (cytosol)
   Genes: aroD [b1693]

4. Shikimate dehydrogenase, EC 1.1.1.25, 1.1.1.282
   3-Dehydroshikimate + H+ + NADPH ⇌ NADP+ + Shikimate  (cytosol)
   Genes: aroE [b3281] or ydiB [b1692]

5. Shikimate kinase, EC 2.7.1.71
   ATP + Shikimate → ADP + H+ + Shikimate 5-phosphate  (cytosol)
   Genes: aroK [b3390] or aroL [b0388]

6. 3-phosphoshikimate 1-carboxyvinyltransferase, EC 2.5.1.19
   Phosphoenolpyruvate + Shikimate 5-phosphate ⇌ 5-O-(1-Carboxyvinyl)-3-phosphoshikimate + Phosphate  (cytosol)
   Genes: aroA [b0908]

7. Chorismate synthase, EC 4.2.3.5
   5-O-(1-Carboxyvinyl)-3-phosphoshikimate → Chorismate + Phosphate  (cytosol)
   Genes: aroC [b2329]

8. Anthranilate synthase, EC 4.1.3.27
   Chorismate + L-Glutamine → Anthranilate + L-Glutamate + H+ + Pyruvate  (cytosol)
   Genes: trpD [b1263] and trpE [b1264]

9. Acetyl-CoA:anthranilate acetyltransferase
   Acetyl-CoA + Anthranilate → N-Acetylanthranilate + CoA  (cytosol)
   Genes: nhoA [b1463]

10. Anthranilate phosphoribosyltransferase, EC 2.4.2.18
   Anthranilate + 5-Phospho-alpha-D-ribose 1-diphosphate → Diphosphate + N-(5-Phospho-D-ribosyl)anthranilate  (cytosol)
   Genes: trpD [b1263]

11. Phosphoribosylanthranilate isomerase (irreversible), EC 5.3.1.24
   N-(5-Phospho-D-ribosyl)anthranilate → 1-(2-Carboxyphenylamino)-1-deoxy-D-ribulose 5-phosphate  (cytosol)
   Genes: trpC [b1262]

12. Indole-3-glycerol-phosphate synthase, EC 4.1.1.48
   1-(2-Carboxyphenylamino)-1-deoxy-D-ribulose 5-phosphate + H+ → C'-(3-Indolyl)-glycerol 3-phosphate + CO2 + H2O  (cytosol)
   Genes: trpC [b1262]

13. Tryptophan synthase (indoleglycerol phosphate), EC 4.2.1.20
   C'-(3-Indolyl)-glycerol 3-phosphate + L-Serine → Glyceraldehyde 3-phosphate + H2O + L-Tryptophan  (cytosol)
   Genes: trpA [b1260] and trpB [b1261]

14. Tryptophanase (L-tryptophan), EC 4.1.99.1
   H2O + L-Tryptophan ⇌ Indole + Ammonium + Pyruvate  (cytosol)
   Genes: tnaA [b3708]

15. Tryptophan synthase (indole), EC 4.2.1.122, 4.2.1.20
   Indole + L-Serine → H2O + L-Tryptophan  (cytosol)
   Genes: trpA [b1260] and trpB [b1261]

16. Tryptophan synthase (indoleglycerol phosphate), EC 4.1.2.8, 4.2.1.20
   C'-(3-Indolyl)-glycerol 3-phosphate → Glyceraldehyde 3-phosphate + Indole  (cytosol)
   Genes: trpA [b1260] and trpB [b1261]

17. Phenylalanine transaminase, EC 2.6.1.1, 2.6.1.5, 2.6.1.57
   2-Oxoglutarate + L-Phenylalanine ⇌ L-Glutamate + Phenylpyruvate  (cytosol)
   Genes: tyrB [b4054] or aspC [b0928] or ilvE [b3770]

18. Tyrosine transaminase, EC 2.6.1.1, 2.6.1.5, 2.6.1.57
   2-Oxoglutarate + L-Tyrosine ⇌ 3-(4-Hydroxyphenyl)pyruvate + L-Glutamate  (cytosol)
   Genes: tyrB [b4054] or aspC [b0928] or ilvE [b3770]

19. Chorismate mutase, EC 5.4.99.5
   Chorismate → Prephenate  (cytosol)
   Genes: pheA [b2599] or tyrA [b2600]

20. Prephenate dehydrogenase, EC 1.3.1.12
   NAD+ + Prephenate → 3-(4-Hydroxyphenyl)pyruvate + CO2 + NADH  (cytosol)
   Genes: tyrA [b2600]

21. Prephenate dehydratase, EC 4.2.1.51, 4.2.1.91
   H+ + Prephenate → CO2 + H2O + Phenylpyruvate  (cytosol)
   Genes: pheA [b2599]

22. Quinate dehydrogenase, EC 1.1.1.24, 1.1.1.282
   NAD+ + Quinate → 3-Dehydroquinate + 2 H+ + NADH  (cytosol)
   Genes: ydiB [b1692]

23. Quinate dehydrogenase (NADP)
   NADP+ + Quinate → 3-Dehydroquinate + 2 H+ + NADPH  (cytosol)
   Genes: ydiB [b1692]

24. Phospho-L-tyrosine phosphatase (periplasmic)
   H2O + Phosphotyrosine → Phosphate + L-Tyrosine  (periplasm)
   Genes: aphA [b4055]

Subsystem: Tyrosine, Tryptophan, and Phenylalanine Metabolism